KBase model GCF_000230275.1: Inorganic Ion Transport and Metabolism
Organism: Acidaminococcus intestini RyC-MR95
7 reactions and 13 genes.
The model file names no subsystems; reactions are grouped by the subsystem or pathway that their identifiers have in BiGG, VMH, KEGG or MetaCyc, so a group may be only a fragment of its pathway.

- H2O [cytosol] + ATP [cytosol] + Cd2+ [cytosol] → ADP [cytosol] + Phosphate [cytosol] + H+ [cytosol] + Cd2+ [extracellular space]. Cadmium-translocating P-type ATPase (EC 3.6.3.3, 3.6.3.46, 3.A.3.-.-), encoded by ACIN_RS08145 and ACIN_RS03775 and ACIN_RS06795 and ACIN_RS01130.
- H2O [cytosol] + ATP [cytosol] + Fe2+ [extracellular space] → ADP [cytosol] + Phosphate [cytosol] + H+ [cytosol] + Fe2+ [cytosol]. iron (II) transport via ABC system, encoded by ACIN_RS06805 and ACIN_RS02330.
- H2O [cytosol] + ATP [cytosol] + Phosphate [extracellular space] ⇌ ADP [cytosol] + 2 Phosphate [cytosol] + H+ [cytosol]. phosphate-transporting ATPase (EC 3.6.3.27, 3.A.1.7.-, 7.3.2.1), encoded by ACIN_RS05040 and ACIN_RS05045 and ACIN_RS05035 and ACIN_RS05030.
- H2O [cytosol] + ATP [cytosol] + Zn2+ [extracellular space] → ADP [cytosol] + Phosphate [cytosol] + Zn2+ [cytosol] + H+ [cytosol]. zinc transport via ABC system (EC 3.A.1.15.-, 7.2.2.s), encoded by ACIN_RS00585 and ACIN_RS00580 and ACIN_RS00590.
- H2O [cytosol] + ATP [cytosol] + fe3 [extracellular space] → ADP [cytosol] + Phosphate [cytosol] + H+ [cytosol] + fe3 [cytosol]. ATP phosphohydrolase (ferric-ion-transporting) (EC 3.6.3.30, 7.2.2.e), no gene assigned.
- H2O [cytosol] + ATP [cytosol] + Hg2+ [cytosol] → ADP [cytosol] + Phosphate [cytosol] + H+ [cytosol] + Hg2+ [extracellular space]. Mercury (Hg+2) ABC transporter, encoded by ACIN_RS08145 and ACIN_RS03775 and ACIN_RS06795 and ACIN_RS01130.
- Sulfate + H+ → 2 O2 + H2S in the cytosol. Hydrogen sulfide oxidation, no gene assigned.